2702.178 (emmamglass/bacterialvaginosis_interactions): Pyrimidine metabolism
Organism: Gardnerella vaginalis
34 reactions and 37 genes.
The model file names no subsystems; reactions are grouped by the subsystem or pathway that their identifiers have in BiGG, VMH, KEGG or MetaCyc, so a group may be only a fragment of its pathway.
Identifiers like gvh:HMPREF9231_0806 are KEGG genes, often of other species, which seem to stand in for this genome's matching genes.

1. CARBPSYN-RXN, EC 6.3.5.5
   H2CO3 + H2O + 2 ATP + L-Glutamine => Phosphate + Carbamoylphosphate + 2 ADP + L-Glutamate + 2 H+  (cytosol)
   Genes: haxi:HAALTHF_04080n or gvh:HMPREF9231_0806 or gvh:HMPREF9231_0807

2. ASPCARBTRANS-RXN, EC 2.1.3.2
   L-Aspartate + Carbamoylphosphate => Phosphate + H+ + N-Carbamoyl-L-aspartate  (cytosol)
   Genes: gvg:HMPREF0421_20748

3. Dihydroorotase, EC 3.5.2.3
   N-Carbamoyl-L-aspartate + H+ <=> H2O + S-Dihydroorotate  (cytosol)
   Genes: gvg:HMPREF0421_20749

4. (S)-Dihydroorotate:Nad+ Oxidoreductase, EC 1.3.1.14, 1.3.3.2
   S-Dihydroorotate + NAD <=> Orotate + NADH + H+  (cytosol)
   Genes: gvg:HMPREF0421_20752

5. (S)-dihydroorotate:quinone oxidoreductase, EC 1.3.5.2
   Chinone + S-Dihydroorotate <=> Quinol + Orotate  (cytosol)
   Genes: gvh:HMPREF9231_1161

6. OPRT, EC 2.4.2.10
   PPi + H+ + Orotidylic acid <=> PRPP + Orotate  (cytosol)
   Genes: bla:BLA_0674 or gvg:HMPREF0421_20753

7. UMP diphosphorylase, EC 2.4.2.9
   Uracil + PRPP => PPi + H+ + UMP  (cytosol)
   Genes: gvg:HMPREF0421_20089

8. Rxnqt-4150, EC 3.1.3.5
   H2O + UMP => Phosphate + Uridine  (cytosol)
   Genes: bih:BIP78_1623

9. Uridine:Phosphate Alpha-D-Ribosyltransferase, EC 2.4.2.2, 2.4.2.3
   Uridine + Phosphate <=> Uracil + Ribose 1-phosphate  (cytosol)
   Genes: atm:ANT_25940

10. deoxyuridine:orthophosphate 2-deoxy-D-ribosyltransferase, EC 2.4.2.1, 2.4.2.23, 2.4.2.3
   Deoxyuridine + Phosphate <=> Uracil + deoxyribose-1-phosphate  (cytosol)
   Genes: atm:ANT_25940

11. dTTP:uridine 5'-phosphotransferase, EC 2.7.1.48
   Uridine + TTP <=> H+ + UMP + dTDP  (cytosol)

12. Ump Kinase, EC 2.7.4.14, 2.7.4.22, 2.7.4.4
   ATP + H+ + UMP <=> ADP + UDP  (cytosol)
   Genes: gvg:HMPREF0421_20809 or oek:FFI11_013145

13. Thymidylate Kinase, EC 2.7.4.12, 2.7.4.13, 2.7.4.9
   ATP + H+ + dTMP <=> dTDP + ADP  (cytosol)
   Genes: gvg:HMPREF0421_20269

14. Dctp Deaminase, EC 3.5.4.13
   dCTP + H2O + H+ <=> dUTP + NH3  (cytosol)
   Genes: gvg:HMPREF0421_20194

15. Dutp Pyrophosphatase, EC 3.6.1.19, 3.6.1.23
   H2O + dUTP => dUMP + PPi + 2 H+  (cytosol)
   Genes: cst:CLOST_0588 or gvg:HMPREF0421_20624 or gvh:HMPREF9231_1158 or hadh:FRZ61_49710 or htq:FRZ44_51300

16. 5'-Nucleotidase (Dump), EC 3.1.3.5
   H2O + dUMP => Phosphate + Deoxyuridine  (cytosol)
   Genes: bih:BIP78_1623

17. ATP:dUMP phosphotransferase, EC 2.7.4.4, 2.7.4.9
   ATP + H+ + dUMP <=> ADP + dUDP  (cytosol)
   Genes: gvg:HMPREF0421_20269

18. 2'-Deoxyuridine 5'-diphosphate:oxidized-thioredoxin, EC 1.17.4.1
   UDP + trdrd <=> dUDP + H2O + trdox  (cytosol)
   Genes: gva:HMPREF0424_0176 or gvg:HMPREF0421_21332 or jpo:G7058_09485 or mev:Metev_0772

19. Atp:Dudp Phosphotransferase, EC 2.7.4.6
   ATP + dUDP <=> ADP + dUTP  (cytosol)

20. Thioredoxin Reductase (Nadph), EC 1.6.4.5, 1.8.1.9
   trdox + NADPH + H+ <=> trdrd + NADP  (cytosol)
   Genes: tvo:TVG1183005 or nou:Natoc_1353 or gvg:HMPREF0421_20118 or tsm:ASU32_13775 or cmr:Cycma_1744

21. 2'-Deoxycytidine diphosphate:oxidized-thioredoxin 2'-oxidoreductase, EC 1.17.4.1
   CDP + trdrd <=> dCDP + H2O + trdox  (cytosol)
   Genes: gva:HMPREF0424_0176 or gvg:HMPREF0421_21332 or jpo:G7058_09485 or mev:Metev_0772

22. Cytidylate Kinase, EC 2.7.4.14, 2.7.4.25
   ATP + H+ + dCMP <=> ADP + dCDP  (cytosol)
   Genes: oek:FFI11_013145

23. 5,10-Methylenetetrahydrofolate:dUMP C-methyltransferase, EC 2.1.1.45
   5-10-Methylenetetrahydrofolate + dUMP => dTMP + Dihydrofolate  (cytosol)
   Genes: gvg:HMPREF0421_20547

24. 5'-nucleotidase (dTMP), EC 3.1.3.35, 3.1.3.5
   dTMP + H2O => Thymidine + Phosphate  (cytosol)
   Genes: bih:BIP78_1623

25. ODCase, EC 4.1.1.23
   Orotidylic acid + H+ => UMP + CO2  (cytosol)
   Genes: gvh:HMPREF9231_0814 or gvg:HMPREF0421_20759

26. Cytidine-5'-Monophosphate Phosphoribohydrolase, EC 3.2.2.10
   CMP + H2O <=> Cytosine + alpha-D-Ribose 5-phosphate  (cytosol)
   Genes: prag:EKN56_03970

27. P1,P4-Bis(5'-Uridyl)-Tetraphosphate Uridylohydrolase, EC 3.6.1.17
   UppppU + H2O => UTP + H+ + UMP  (cytosol)
   Genes: pas:Pars_2202

28. CTP aminohydrolase, EC 3.5.4.13
   CTP + H2O + H+ <=> UTP + NH3  (cytosol)
   Genes: gvg:HMPREF0421_20194

29. CTP synthase, EC 6.3.4.2
   H2O + ATP + L-Glutamine + UTP => ADP + Phosphate + L-Glutamate + CTP + 2 H+  (cytosol)
   Genes: gvg:HMPREF0421_21084

30. Utp:Ammonia Ligase (Adp-Forming), EC 6.3.4.2
   ATP + NH3 + UTP => ADP + Phosphate + CTP + 2 H+  (cytosol)
   Genes: gvg:HMPREF0421_21084

31. 5'-Nucleotidase (Dcmp), EC 3.1.3.-, 3.1.3.5
   dCMP + H2O => Deoxycytidine + Phosphate  (cytosol)
   Genes: bih:BIP78_1623

32. Cytidine-5'-Monophosphate Phosphohydrolase, EC 3.1.3.5, 3.1.3.91
   H2O + CMP => Cytidine + Phosphate  (cytosol)
   Genes: bih:BIP78_1623

33. ATP:pseudouridine 5'-phosphotransferase, EC 2.7.1.83
   Pseudouridine + ATP <=> Pseudouridine 5'-phosphate + ADP + H+  (cytosol)
   Genes: gvg:HMPREF0421_21148

34. Cytidylate Kinase, EC 2.7.4.14, 2.7.4.25
   ATP + CMP + H+ <=> ADP + CDP  (cytosol)
   Genes: oek:FFI11_013145